Oscillatoria_sp__PCC_10802_net_KBase_model (jackmeersman/ComputationalBiologyResearch): genome-scale metabolic model of Kamptonema formosum PCC 10802
File Oscillatoria_sp_PCC_10802.xml in the GitHub repository jackmeersman/ComputationalBiologyResearch.

The model has 1384 reactions, 1473 metabolites and 984 genes. Metabolites by compartment: cytosol_0 1315, extracellular_0 158.
The model file names no subsystems; reactions are grouped by the subsystem or pathway that their identifiers have in BiGG, VMH, KEGG or MetaCyc, so a group may be only a fragment of its pathway.

Subsystems (reactions, genes):
- Reactions with no subsystem: 389, 366
- Transport: 100, 124
- Exchange and demand reactions: 81, 0
- Porphyrin and chlorophyll metabolism: 54, 54
- Purine metabolism: 54, 88
- Pyrimidine metabolism: 43, 46
- Arginine and proline metabolism: 31, 30
- Fatty acid biosynthesis: 29, 37
- Glycolysis / Gluconeogenesis: 23, 34
- Cysteine and methionine metabolism: 21, 28
- Glycine, serine and threonine metabolism: 21, 28
- Phenylalanine, tyrosine and tryptophan biosynthesis: 18, 22
- Folate biosynthesis: 17, 38
- Alanine, aspartate and glutamate metabolism: 17, 31
- Ubiquinone and other terpenoid-quinone biosynthesis: 17, 21
- Pentose phosphate pathway: 17, 20
- Histidine metabolism: 16, 18
- Lipopolysaccharide biosynthesis: 16, 8
- Terpenoid backbone biosynthesis: 14, 13
- Nicotinate and nicotinamide metabolism: 14, 16
- Amino sugar and nucleotide sugar metabolism: 14, 25
- Glyoxylate and dicarboxylate metabolism: 14, 17
- Starch and sucrose metabolism: 11, 14
- Pantothenate and CoA biosynthesis: 11, 12
- Valine, leucine and isoleucine biosynthesis: 11, 8
- Carotenoid biosynthesis: 10, 3
- Biosynthesis of unsaturated fatty acids: 10, 1
- Pyruvate metabolism: 10, 12
- Vitamin B6 metabolism: 9, 7
- Riboflavin metabolism: 9, 6
- One carbon pool by folate: 9, 6
- Tryptophan metabolism: 8, 7
- Citrate cycle (TCA cycle): 8, 9
- Propanoate metabolism: 8, 6
- Glutathione metabolism: 7, 14
- Peptidoglycan biosynthesis: 7, 5
- Glycerophospholipid metabolism: 7, 6
- Thiamine metabolism: 7, 6
- Lysine biosynthesis: 7, 7
- Nitrogen metabolism: 7, 12
- Phenylalanine metabolism: 7, 7
- Naphthalene degradation: 7, 4
- Galactose metabolism: 7, 18
- Streptomycin biosynthesis: 6, 16
- beta-Alanine metabolism: 6, 14
- Fructose and mannose metabolism: 6, 9
- Anthocyanin biosynthesis: 6, 1
- Pentose and glucuronate interconversions: 5, 8
- Methane metabolism: 5, 11
- Carbon fixation in photosynthetic organisms: 5, 8
- Primary bile acid biosynthesis: 4, 4
- Phenylpropanoid biosynthesis: 4, 1
- Glycerolipid metabolism: 4, 7
- Inositol phosphate metabolism: 4, 4
- Atrazine degradation: 4, 3
- D-Glutamine and D-glutamate metabolism: 4, 5
- Steroid biosynthesis: 4, 3
- Biotin metabolism: 4, 4
- Tyrosine metabolism: 4, 6
- Sphingolipid metabolism: 3, 3
- Limonene and pinene degradation: 3, 2
- Chlorocyclohexane and chlorobenzene degradation: 3, 2
- Geraniol degradation: 3, 1
- Benzoate degradation: 3, 2
- Drug metabolism - other enzymes: 3, 5
- Lysine degradation: 3, 2
- Chloroalkane and chloroalkene degradation: 3, 41
- Drug metabolism - cytochrome P450: 3, 3
- superpathway of chorismate metabolism: 2, 2
- Carbon fixation pathways in prokaryotes: 2, 3
- Cyanoamino acid metabolism: 2, 3
- Arachidonic acid metabolism: 2, 1
- Ether lipid metabolism: 2, 1
- Polycyclic aromatic hydrocarbon degradation: 2, 1
- Butanoate metabolism: 2, 16
- Dioxin degradation: 2, 1
- Lipid A-core biosynthesis (E. coli K-12): 2, 1
- adenosylcobalamin biosynthesis II (aerobic): 2, 2
- D-Alanine metabolism: 2, 1
- aerobic respiration I (cytochrome c): 2, 6
- Zeatin biosynthesis: 2, 3
- long-chain fatty acid activation: 2, 15
- Flavone and flavonol biosynthesis: 1, 1
- superpathway of purines degradation in plants: 1, 2
- (aminomethyl)phosphonate degradation: 1, 1
- Phosphonate and phosphinate metabolism: 1, 1
- anaerobic aromatic compound degradation (Thauera aromatica): 1, 1
- iron reduction and absorption: 1, 3
- Ascorbate and aldarate metabolism: 1, 4
- echinatin biosynthesis: 1, 1
- L-proline biosynthesis II (from arginine): 1, 1
- poly(ribitol phosphate) wall teichoic acid biosynthesis I (B. subtilis): 1, 1
- fructan biosynthesis: 1, 1
- citrate lyase activation: 1, 2
- Butirosin and neomycin biosynthesis: 1, 1
- catechol degradation to beta-ketoadipate: 1, 1
- superpathway of phospholipid biosynthesis I (bacteria): 1, 2
- Clavulanic acid biosynthesis: 1, 1
- Synthesis and degradation of ketone bodies: 1, 1
- Lipoic acid metabolism: 1, 1
- Isoquinoline alkaloid biosynthesis: 1, 1
- succinoglycan biosynthesis: 1, 3
- Indole alkaloid biosynthesis: 1, 1
- 2-deoxy-D-glucose 6-phosphate degradation: 1, 1
- superoxide radicals degradation: 1, 2
- Taurine and hypotaurine metabolism: 1, 1
- glycerol degradation V: 1, 3
- Fatty Acid Degradation: 1, 3
- erythro-tetrahydrobiopterin biosynthesis I: 1, 1
- formaldehyde oxidation II (glutathione-dependent): 1, 1
- heterolactic fermentation: 1, 2
- superpathway of phospholipid biosynthesis II (plants): 1, 1
- ATP biosynthesis: 1, 5
- Penicillin and cephalosporin biosynthesis: 1, 2
- Caprolactam degradation: 1, 1
- 4-hydroxyphenylacetate degradation: 1, 1
- lactose degradation II: 1, 2
- Valine, leucine and isoleucine degradation: 1, 1
- ophiobolin F biosynthesis: 1, 1
- Sulfur metabolism: 1, 1
- enterobacterial common antigen biosynthesis: 1, 2
- Fluorobenzoate degradation: 1, 1
- Selenocompound metabolism: 1, 1
- Metabolism of xenobiotics by cytochrome P450: 1, 3
- Retinol metabolism: 1, 3
- L-lysine biosynthesis V: 1, 1
- Sesquiterpenoid and triterpenoid biosynthesis: 1, 1
- arsenic detoxification (mammals): 1, 2
- Aminobenzoate degradation: 1, 26
- superpathway of histidine, purine, and pyrimidine biosynthesis: 1, 1
- sedoheptulose bisphosphate bypass: 1, 1
- Glycosphingolipid biosynthesis - ganglio series: 1, 2
- L-cysteine degradation III: 1, 1
- superpathway of purine nucleotides de novo biosynthesis II: 1, 1
- pentose phosphate pathway (oxidative branch) I: 1, 1
- 2'-deoxymugineic acid phytosiderophore biosynthesis: 1, 3
- L-leucine degradation I: 1, 0
- D-arabinose degradation II: 1, 0
- L-isoleucine degradation I: 1, 0

Biomass reaction GramNegativeBiomass auto biomass: 0.00309647 Cu2+ + 0.010648 Dianteisoheptadecanoylphosphatidylglycerol + 0.427934 L-Alanine + 0.00309647 Co2+ + 0.0472019 L-Tryptophan + 0.0250106 Peptidoglycan polymer (n subunits) + 0.120677 L-Tyrosine + Protein biosynthesis + 0.0250106 core oligosaccharide lipid A + 0.0908319 UTP + 0.010648 Isoheptadecanoylcardiolipin (B. subtilis) + 0.184355 L-Proline + 0.010648 Stearoylcardiolipin (B. subtilis) + 0.00309647 Putrescine + 0.00309647 Mn2+ + 0.00309647 5-Methyltetrahydrofolate + RNA transcription + 0.211073 L-Threonine + 0.135407 GTP + 0.00309647 S-Adenosyl-L-methionine + DNA replication + 0.010648 phosphatidylethanolamine dioctadecanoyl + 40.1102 ATP + 0.00309647 ACP + 0.00309647 GSH + 0.00309647 Heme + 0.00309647 10-Formyltetrahydrofolate + 35.5403 H2O + 0.00309647 FAD + 0.154519 L-Phenylalanine + 0.00309647 CoA + 0.375389 L-Leucine + 0.00309647 Menaquinone 8 + 0.00309647 Sulfate + 0.010648 Diisoheptadecanoylphosphatidylglycerol + 0.0147069 TTP + 0.00309647 fe3 + 0.00309647 Spermidine + 0.241799 L-Isoleucine + 0.0792636 L-Histidine + 0.010648 Diisoheptadecanoylphosphatidylethanolamine + 0.200831 L-Aspartate + 0.200831 L-Asparagine + 0.010648 Phosphatidylglycerol dioctadecanoyl + 0.00309647 Cl- + 0.50987 Glycine + 0.352233 L-Valine + 0.010648 Dianteisoheptadecanoylphosphatidylethanolamine + 0.246697 L-Arginine + 0.00309647 K+ + 0.0173331 dCTP + 0.00309647 Zn2+ + 0.00309647 NAD + 0.0173331 dGTP + 0.0147069 dATP + 0.00309647 Pyridoxal phosphate + 0.00309647 Fe2+ + 0.00309647 Siroheme + 0.285438 L-Lysine + 0.00309647 NADP + 0.219088 L-Glutamine + 0.00309647 Ubiquinone-8 + 0.0250106 Bactoprenyl diphosphate + 0.0761465 L-Cysteine + 0.00309647 Ca2+ + 0.127801 L-Methionine + 0.00309647 TPP + 0.00309647 Tetrahydrofolate + 0.00309647 Mg + 0.0841036 CTP + 0.219088 L-Glutamate + 0.00309647 Riboflavin + 0.00309647 2-Demethylmenaquinone 8 + 0.179456 L-Serine + 0.00309647 Calomide + 0.010648 Anteisoheptadecanoylcardiolipin (B. subtilis) => 40 ADP + 0.00309647 apo-ACP + Biomass + 40 H+ + 0.00309647 Dimethylbenzimidazole + 39.9969 Phosphate + 0.484598 PPi + 0.00309647 Cobinamide + 0.0250106 Peptidoglycan polymer (n-1 subunits)